6-hydroxymethyl-dihydropterin diphosphate biosynthesis III (Chlamydia) in an organism or community that the file does not name
Subsystem of GCA_013304445.1 (dienerlab/2026_strain_course), a genome-scale metabolic model of an organism or community that the file does not name. It holds 4 reactions and 1 gene.

- Dihydroneopterin => Glycolaldehyde + 6-hydroxymethyl dihydropterin in the cytosol. 2-amino-4-hydroxy-6-(D-erythro-1,2,3-trihydroxypropyl)-7,8-dihydropteridine glycolaldehyde-lyase (EC 4.1.2.25), encoded by JAAITA010000015_1_35. MetaNetX MNXR97415.
- ATP + 6-hydroxymethyl dihydropterin => H+ + AMP + 2-Amino-4-hydroxy-6-hydroxymethyl-7-8-dihydropteridinediphosphate in the cytosol. ATP:2-amino-4-hydroxy-6-hydroxymethyl-7,8-dihydropteridine 6'-pyrophosphotransferase (EC 2.7.6.3), encoded by JAAITA010000015_1_35. KEGG R03503; MetaNetX MNXR100694.
- Phosphate + Dihydroneopterin <=> H2O + Dihydroneopterin phosphate in the cytosol. Dihydroneopterin monophosphate dephosphorylase (EC 3.6.1.-), no gene assigned. MetaNetX MNXR97679.
- ATP + 2-amino-6-[1-hydroxyethyl]-7-methyl-7,8-dihydropterin => 2 H+ + AMP + [1-(2-amino-7-methyl-4-oxo-7,8-dihydro-3H-pteridin-6-yl)]ethyl diphosphate in the cytosol. 2-amino-4-hydroxy-6-hydroxymethyldihydropteridine diphosphokinase (EC 2.7.6.3), encoded by JAAITA010000015_1_35.